One subsystem of AGORA2 Streptococcus pneumoniae ATCC 700669, a genome-scale metabolic model of Streptococcus pneumoniae ATCC 700669, version 2.01: 6 reactions and 4 genes.

1. L-arabinitol:NADP oxidoreductase, EC 1.1.1.21
   L-arabinitol + NADP+ ⇌ L-arabinose + H+ + NADPH  (cytosol)
   Genes: SPN23F_RS07275
   MetaNetX MNXR757

2. L-arabinose isomerase, EC 5.3.1.4
   L-arabinose ⇌ L-Ribulose  (cytosol)
   MetaNetX MNXR5440

3. 2-dehydro-3-deoxygluconokinase, EC 2.7.1.178, 2.7.1.45
   2-Dehydro-3-deoxy-D-gluconate + ATP → 2-Dehydro-3-deoxy-D-gluconate 6-phosphate + ADP + H+  (cytosol)
   Genes: SPN23F_RS01520

4. L-ribulose-5-phosphate 3-epimerase, EC 5.1.3.22, 5.-.-.-
   L-Ribulose 5-phosphate ⇌ L-Xylulose 5-phosphate  (cytosol)
   Genes: 561276.4.2107_38.peg
   MetaNetX MNXR5347

5. L-ribulose-phosphate 4-epimerase, EC 5.1.3.4
   L-Ribulose 5-phosphate ⇌ D-xylulose 5-phosphate(2-)  (cytosol)
   Genes: SPN23F_RS10530
   MetaNetX MNXR4588

6. xylose isomerase, EC 5.3.1.5
   aldehydo-D-xylose ⇌ D-xylulose  (cytosol)
   MetaNetX MNXR93714

Subsystem: Pentose and glucuronate interconversions